One subsystem of AGORA2 Escherichia coli P0305260 5, a genome-scale metabolic model of Escherichia coli P0305260 5, version 2.01: 15 reactions and 13 genes.

1. 4-hydroxy-tetrahydrodipicolinate synthase
   L-Aspartate 4-semialdehyde + Pyruvate <-> 4-hydroxy-tetrahydrodipicolinate + H2O + H+  (cytosol)
   Genes: 1116194.3.2649.peg

2. 4-hydroxy-tetrahydrodipicolinate reductase
   4-hydroxy-tetrahydrodipicolinate + H+ + NADH <-> H2O + NAD+ + 2,3,4,5-Tetrahydrodipicolinate  (cytosol)
   Genes: 1116194.3.14.peg

3. tetrahydrodipicolinate succinylase, EC 2.3.1.117
   H2O + Succinyl-CoA + 2,3,4,5-Tetrahydrodipicolinate -> CoA + N-Succinyl-2-L-amino-6-oxoheptanedioate  (cytosol)
   Genes: 1116194.3.156.peg

4. succinyldiaminopimelate transaminase, EC 2.6.1.17
   2-Oxoglutarate + N-Succinyl-LL-2,6-diaminoheptanedioate <-> L-glutamate + N-Succinyl-2-L-amino-6-oxoheptanedioate  (cytosol)
   Genes: 1116194.3.3537_8.peg

5. 5-aminopentanoate:2-oxoglutarate aminotransferase, EC 2.6.1.48
   5-Aminopentanoate + 2-Oxoglutarate <-> L-glutamate + 5-Oxopentanoate  (cytosol)

6. glutarate-semialdehyde:NAD+ oxidoreductase, EC 1.2.1.20
   H2O + NAD+ + 5-Oxopentanoate <-> Glutarate + 2 H+ + NADH  (cytosol)

7. glutaryl-CoA synthetase, EC 6.2.1.6
   ATP + CoA + Glutarate -> ADP + glutaryl-CoA(5-) + phosphate  (cytosol)

8. N-acetyl-L,L-diaminopimelate deacetylase, EC 3.5.1.47
   H2O + N6-Acetyl-LL-2,6-diaminoheptanedioate <-> LL-2,6-Diaminoheptanedioate + Acetate  (cytosol)
   Genes: 1116194.3.4047_17.peg

9. diaminopimelate epimerase, EC 5.1.1.7
   LL-2,6-Diaminoheptanedioate <-> meso-2,6-Diaminoheptanedioate  (cytosol)
   Genes: ECP03052605_RS20470

10. diaminopimelate decarboxylase, EC 4.1.1.20
   meso-2,6-Diaminoheptanedioate + H+ -> CO2 + L-lysine  (cytosol)
   Genes: 1116194.3.2324_21.peg or 1116194.3.2325_21.peg or 1116194.3.4062_22.peg

11. Lysine 2,3-aminomutase (EC 5.4.3.2)
   L-lysine <-> (3S)-3,6-Diaminohexanoate  (cytosol)
   Genes: ECP03052605_RS22270

12. lysine decarboxylase, EC 4.1.1.18
   H+ + L-lysine -> 1,5-Diaminopentane + CO2  (cytosol)
   Genes: ECP03052605_RS22190 or ECP03052605_RS00885

13. Cadaverine aminotranferase
   1,5-Diaminopentane + 2-Oxoglutarate -> L-glutamate + H2O + H+ + Piperideine  (cytosol)

14. Piperideine dehydrogenase, EC 1.5.1
   2 H2O + NAD+ + Piperideine -> 5-Aminopentanoate + H+ + NADH  (cytosol)

15. succinyl-diaminopimelate desuccinylase, EC 3.5.1.18
   H2O + N-Succinyl-LL-2,6-diaminoheptanedioate -> LL-2,6-Diaminoheptanedioate + Succinate  (cytosol)
   Genes: 1116194.3.2642.peg

Genes: 1116194.3.14.peg, 1116194.3.2649.peg, 1116194.3.4047_17.peg, 1116194.3.2324_21.peg, 1116194.3.2325_21.peg, 1116194.3.4062_22.peg, ECP03052605_RS20470, ECP03052605_RS22270, ECP03052605_RS22190, ECP03052605_RS00885, 1116194.3.2642.peg, 1116194.3.3537_8.peg, 1116194.3.156.peg

Subsystem: Lysine metabolism